Thiamine metabolism - Burkholderia sp. HB1
KEGG pathway buq00730
Organism: Burkholderia sp. HB1 (Prokaryotes > Bacteria > Betaproteobacteria > Burkholderia)
Derived from the reference map by orthology, which does not show that the pathway is active here.
Class: Metabolism > Metabolism of cofactors and vitamins

## Thiamine biosynthesis, prokaryotes, AIR (+ DXP/glycine) => TMP/TPP (module M00895, partly present)
1) Sulfur-carrier protein => Adenylyl-[sulfur-carrier protein]. Reaction R07459. No gene is listed for this step.
2) Adenylyl-[sulfur-carrier protein] => Thiocarboxy-[sulfur-carrier protein]. Reaction R07461. No gene is listed for this step.
3) New starting compound: Glycine => Iminoglycine. Glycine + Oxygen <=> Iminoglycine + Hydrogen peroxide (R07463, EC 1.4.3.19). Catalysed by glycine oxidase: AC233_16335.
4) 1-Deoxy-D-xylulose 5-phosphate + Iminoglycine + Thiocarboxy-[sulfur-carrier protein] => 2-[(2R,5Z)-2-Carboxy-4-methylthiazol-5(2H)-ylidene]ethyl phosphate. 1-Deoxy-D-xylulose 5-phosphate + Iminoglycine + Thiocarboxy-[sulfur-carrier protein] <=> 2-[(2R,5Z)-2-Carboxy-4-methylthiazol-5(2H)-ylidene]ethyl phosphate + Sulfur-carrier protein + 2 H2O (R10247, EC 2.8.1.10). Catalysed by thiazole synthase: AC233_16325.
5) 2-[(2R,5Z)-2-Carboxy-4-methylthiazol-5(2H)-ylidene]ethyl phosphate => 2-(2-Carboxy-4-methylthiazol-5-yl)ethyl phosphate. Reaction R09977. No gene is listed for this step.
6) New starting compound: Aminoimidazole ribotide => 4-Amino-2-methyl-5-(phosphooxymethyl)pyrimidine. Aminoimidazole ribotide + S-Adenosyl-L-methionine <=> 4-Amino-2-methyl-5-(phosphooxymethyl)pyrimidine + 5'-Deoxyadenosine + L-Methionine + Formate + CO (R03472, EC 4.1.99.17). Catalysed by phosphomethylpyrimidine synthase: AC233_12135.
7) 4-Amino-2-methyl-5-(phosphooxymethyl)pyrimidine => 4-Amino-5-hydroxymethyl-2-methylpyrimidine diphosphate. ATP + 4-Amino-2-methyl-5-(phosphooxymethyl)pyrimidine <=> ADP + 4-Amino-5-hydroxymethyl-2-methylpyrimidine diphosphate (R04509, EC 2.7.4.7). Catalysed by hydroxymethylpyrimidine/phosphomethylpyrimidine kinase: AC233_03175, AC233_10015.
8) 4-Amino-5-hydroxymethyl-2-methylpyrimidine diphosphate + 2-(2-Carboxy-4-methylthiazol-5-yl)ethyl phosphate => Thiamin monophosphate. 4-Amino-5-hydroxymethyl-2-methylpyrimidine diphosphate + 2-(2-Carboxy-4-methylthiazol-5-yl)ethyl phosphate <=> Thiamin monophosphate + Diphosphate + CO2 (R10712, EC 2.5.1.3). Catalysed by thiamine-phosphate pyrophosphorylase: AC233_16320.
9) Thiamin monophosphate => Thiamin diphosphate. ATP + Thiamin monophosphate <=> ADP + Thiamin diphosphate (R00617, EC 2.7.4.16). Catalysed by thiamine-monophosphate kinase: AC233_15450.

## Thiamine salvage pathway, HMP/HET => TMP (module M00899, partly present)
1) 5-(2-Hydroxyethyl)-4-methylthiazole => 4-Methyl-5-(2-phosphooxyethyl)thiazole. Reaction R04448. No gene is listed for this step.
2) New starting compound: 4-Amino-5-hydroxymethyl-2-methylpyrimidine => 4-Amino-2-methyl-5-(phosphooxymethyl)pyrimidine. ATP + 4-Amino-5-hydroxymethyl-2-methylpyrimidine <=> ADP + 4-Amino-2-methyl-5-(phosphooxymethyl)pyrimidine (R03471, EC 2.7.1.49). Catalysed by hydroxymethylpyrimidine/phosphomethylpyrimidine kinase: AC233_03175, AC233_10015.
3) 4-Amino-2-methyl-5-(phosphooxymethyl)pyrimidine => 4-Amino-5-hydroxymethyl-2-methylpyrimidine diphosphate. Reaction R04509 (AC233_03175, AC233_10015), as in step 7 of module M00895.
4) 4-Amino-5-hydroxymethyl-2-methylpyrimidine diphosphate + 4-Methyl-5-(2-phosphooxyethyl)thiazole => Thiamin monophosphate. 4-Amino-5-hydroxymethyl-2-methylpyrimidine diphosphate + 4-Methyl-5-(2-phosphooxyethyl)thiazole <=> Diphosphate + Thiamin monophosphate (R03223, EC 2.5.1.3). Catalysed by thiamine-phosphate pyrophosphorylase: AC233_16320.

## Further reactions
  Thiamin monophosphate => Thiamine. Thiamin monophosphate + H2O <=> Thiamine + Orthophosphate (R02135, EC 3.1.3.100). Catalysed by ribosome biogenesis GTPase / thiamine phosphate phosphatase: AC233_13340.
  Thiamin diphosphate => Thiamin monophosphate. Thiamin diphosphate + H2O <=> Thiamin monophosphate + Orthophosphate (R00615, EC 3.6.1.-). Catalysed by ribosome biogenesis GTPase / thiamine phosphate phosphatase: AC233_13340.
  Thiamin diphosphate => Thiamin triphosphate. Thiamin diphosphate + ADP <=> Thiamin triphosphate + AMP (R11319, EC 2.7.4.3). Catalysed by adenylate kinase: AC233_14490.
  D-Glyceraldehyde 3-phosphate + Pyruvate => 1-Deoxy-D-xylulose 5-phosphate. Pyruvate + D-Glyceraldehyde 3-phosphate <=> 1-Deoxy-D-xylulose 5-phosphate + CO2 (R05636, EC 2.2.1.7). Catalysed by 1-deoxy-D-xylulose-5-phosphate synthase: AC233_25165.
  [Enzyme]-cysteine + L-Cysteine => [Enzyme]-S-sulfanylcysteine. [Enzyme]-cysteine + L-Cysteine <=> [Enzyme]-S-sulfanylcysteine + L-Alanine (R07460, EC 2.8.1.7). Catalysed by cysteine desulfurase: AC233_11740.
